bin20.fa_assembly.RAST.mdl (vicru93/Community-scale-metabolic-modelling-in-AD): Nitrogen metabolism
Organism: an organism or community that the file does not name
4 reactions and 14 genes.
The model file names no subsystems; reactions are grouped by the subsystem or pathway that their identifiers have in BiGG, VMH, KEGG or MetaCyc, so a group may be only a fragment of its pathway.

reaction | equation | compartment | EC | gene rule | PMID
rxn01806_c0: nitrous-oxide:NAD+ oxidoreductase | NADH [cytosol] + H+ [cytosol] + 2 NO [extracellular space] -> H2O [cytosol] + NAD [cytosol] + Nitrous oxide [extracellular space] | several | 1.7.1.14 | bin20.fa_assembly.RAST.CDS.350_mRNA and bin20.fa_assembly.RAST.CDS.350 | -
rxn00109_c0: ammonia:NAD+ oxidoreductase | H2O + NAD + NH3 <-> NADH + 2 H+ + Hydroxylamine | cytosol | 1.7.99.1, 1.7.1.10 | bin20.fa_assembly.RAST.CDS.3217 and bin20.fa_assembly.RAST.CDS.3217_mRNA and bin20.fa_assembly.RAST.CDS.1550 and bin20.fa_assembly.RAST.CDS.1550_mRNA | -
rxn06874_c0: reduced ferredoxin:dinitrogen oxidoreductase (ATP-hydrolysing) | 16 H2O + 16 ATP + N2 + 8 Reducedferredoxin -> 16 ADP + 16 Phosphate + 2 NH3 + 6 H+ + 8 Oxidizedferredoxin + H2 | cytosol | 1.18.6.1 | bin20.fa_assembly.RAST.CDS.3424 and bin20.fa_assembly.RAST.CDS.3424_mRNA and bin20.fa_assembly.RAST.CDS.3427_mRNA and bin20.fa_assembly.RAST.CDS.3036 and bin20.fa_assembly.RAST.CDS.3036_mRNA and bin20.fa_assembly.RAST.CDS.3427 and bin20.fa_assembly.RAST.CDS.3035 and bin20.fa_assembly.RAST.CDS.3035_mRNA | -
rxn05064_c0: carbamate hydro-lyase | 2 H+ + Carbamate -> CO2 + NH3 | cytosol | 4.2.1.104, 3.5.1.110 | - | -

Genes: bin20.fa_assembly.RAST.CDS.350_mRNA, bin20.fa_assembly.RAST.CDS.350, bin20.fa_assembly.RAST.CDS.3217, bin20.fa_assembly.RAST.CDS.3217_mRNA, bin20.fa_assembly.RAST.CDS.1550, bin20.fa_assembly.RAST.CDS.1550_mRNA, bin20.fa_assembly.RAST.CDS.3424, bin20.fa_assembly.RAST.CDS.3424_mRNA, bin20.fa_assembly.RAST.CDS.3427_mRNA, bin20.fa_assembly.RAST.CDS.3036, bin20.fa_assembly.RAST.CDS.3036_mRNA, bin20.fa_assembly.RAST.CDS.3427, bin20.fa_assembly.RAST.CDS.3035, bin20.fa_assembly.RAST.CDS.3035_mRNA